One subsystem of AGORA2 Streptococcus pneumoniae GA16121, a genome-scale metabolic model of Streptococcus pneumoniae GA16121, version 2.01: 11 reactions and 9 genes.

- ATP + Nicotinamide adenine dinucleotide -> ADP + proton + Nicotinamide adenine dinucleotide phosphate in the cytosol. NAD Kinase (EC 2.7.1.23), encoded by SPAR38_RS08520.
- dTTP + Nicotinamide adenine dinucleotide -> dTDP + proton + Nicotinamide adenine dinucleotide phosphate in the cytosol. NAD kinase (dTTP) (EC 2.7.1.23), encoded by SPAR38_RS08520.
- 2 proton + 5-Phospho-alpha-D-ribose 1-diphosphate + quinolinate(2-) -> Carbon dioxide + Nicotinate D-ribonucleotide + Diphosphate in the cytosol. Nicotinate-Nucleotide Diphosphorylase (Carboxylating) (EC 2.4.2.19), encoded by 760779.3.2030.peg.
- ATP + proton + Nicotinate D-ribonucleotide -> Deamino-NAD+ + Diphosphate in the cytosol. Nicotinate-Nucleotide Adenylyltransferase (EC 2.7.7.1, 2.7.7.18), encoded by 760779.3.1737_4.peg.
- ATP + Deamino-NAD+ + Ammonium -> AMP + proton + Nicotinamide adenine dinucleotide + Diphosphate in the cytosol. NAD synthase (nh3) (EC 6.3.1.5, 6.3.5.1), encoded by 760779.3.1334.peg.
- 5,6-Dimethylbenzimidazole + Nicotinate D-ribonucleotide -> N1-(5-Phospho-alpha-D-ribosyl)-5,6-dimethylbenzimidazole + proton + Nicotinate in the cytosol. Nicotinate-nucleotide dimethylbenzimidazole phosphoribosyltransferase (EC 2.4.2.21), no gene assigned.
- proton + Nicotinate + 5-Phospho-alpha-D-ribose 1-diphosphate -> Nicotinate D-ribonucleotide + Diphosphate in the cytosol. NAPRTase (EC 2.4.2.11), encoded by SPAR38_RS09910.
- proton + Nicotinate + alpha-D-Ribose 1-phosphate <-> Nicotinate D-ribonucleoside + hydrogenphosphate in the cytosol. nucleotide phosphatase (EC 2.4.2.1), encoded by SPAR38_RS07380 or SPAR38_RS07400.
- Hydrogen peroxide + proton + Nicotinamide adenine dinucleotide - reduced -> 2 Water + Nicotinamide adenine dinucleotide in the cytosol. NADH peroxidase, encoded by SPAR38_RS10125.
- hydrogenphosphate + N-Ribosylnicotinamide <-> proton + Nicotinamide + alpha-D-Ribose 1-phosphate in the cytosol. Purine-Nucleoside Phosphorylase (EC 2.4.2.-, 2.4.2.1), encoded by (SPAR38_RS07380 or SPAR38_RS07400) or SPAR38_RS07380.
- Water + Nicotinamide -> Nicotinate + Ammonium in the cytosol. nicotinamidase (EC 3.5.1.19), encoded by SPAR38_RS10945.

Subsystem: NAD metabolism